Path2Models BMID000000141542: Biotin metabolism
Organism: Brucella suis (strain ATCC 23445 / NCTC 10510)
16 reactions and 21 genes.
The model assigns no subsystems; reactions are grouped by the KEGG pathway of their KEGG reaction, so a group may be only a fragment of its pathway. Arrows are two-way because the pipeline did not curate directions.

reaction | equation | compartment | EC | gene rule | PMID
Biotinyl-5'-AMP:apo-[carboxylase] ligase (AMP-forming) | H(+) + AMP + Holo-[carboxylase] <=> biotinyl-5'-AMP + Apo-[carboxylase] | intracellular | 6.3.4.10, 6.3.4.11, 6.3.4.15, 6.3.4.9 | BSUIS_A0855 | -
biotin:CoA ligase (AMP-forming) | H(+) + ATP + biotin <=> diphosphate(3-) + biotinyl-5'-AMP | intracellular | 6.2.1.11, 6.3.4.10, 6.3.4.11, 6.3.4.15, 6.3.4.9 | BSUIS_A0855 | -
6-Carboxyhyxanoate:CoA ligase (AMP-forming) | diphosphate(3-) + AMP + pimeloyl-CoA(5-) <=> CoA + pimelate(2-) + ATP | intracellular | 6.2.1.14 | MetaCyc_GJIC_2501_MONOMER | -
dethiobiotin:sulfur sulfurtransferase | 2 H(+) + dethiobiotin(1-) + 2 S-adenosyl-L-methionine + 2 e(-) + a sulfur acceptor <=> biotin + 2 5'-deoxyadenosine + 2 L-methionine zwitterion | intracellular | 2.8.1.6 | BSUIS_B0492 | -
7,8-Diaminononanoate:carbon-dioxide cyclo-ligase | 3 H(+) + dethiobiotin(1-) + ADP + phosphate <=> 7,8-diaminononanoate cation + CO(2) + ATP | intracellular | 6.3.3.3 | BSUIS_B0490 or MetaCyc_GJIC_2500_MONOMER | -
6-Carboxyhexanoyl-CoA:L-alanine C-carboxyhexanoyltransferase (decarboxylating) | H(+) + L-alanine zwitterion + pimeloyl-CoA(5-) <=> 8-amino-7-oxononanoic acid zwitterion + CoA + CO(2) | intracellular | 2.3.1.47 | BSUIS_B0491 or MetaCyc_GJIC_2501_MONOMER | -
S-Adenosyl-L-methionine:8-amino-7-oxononanoate aminotransferase | 8-amino-7-oxononanoic acid zwitterion + S-adenosyl-L-methionine <=> 7,8-diaminononanoate cation + S-adenosyl-4-methylthio-2-oxobutanoate | intracellular | 2.6.1.62 | BSUIS_B0489 or MetaCyc_GJIC_2499_MONOMER | -
RXN-11484.c | 8-amino-7-oxononanoic acid zwitterion + CO(2) + holo-[acyl-carrier protein] <=> Pimelyl-[acyl-carrier protein] + L-alanine zwitterion | intracellular | 2.3.1.47 | BSUIS_B0491 | -
glutaryl-[acp]-methyl-ester:malonyl-[acyl-carrier protein] C-acyltransferase (decarboxylating) | CO(2) + holo-[acyl-carrier protein] + 3-Ketopimeloyl-[acp] methyl ester <=> carboxyacetyl-[acyl-carrier protein] + Glutaryl-[acp] methyl ester | intracellular | 2.3.1.179, 2.3.1.41 | BSUIS_A2009 or BSUIS_A0487 or BSUIS_A0891 or BSUIS_A0892 | -
glutaryl-[acp]-methyl-ester:NADP+ oxidoreductase | H(+) + NADPH + Enoylglutaryl-[acp] methyl ester <=> NADP(+) + Glutaryl-[acp] methyl ester | intracellular | 1.3.1.10 | BSUIS_A0445 or BSUIS_A2008 | -
3-hydroxyglutaryl-[acp]-methyl-ester:NADP+ oxidoreductase | H(+) + NADPH + 3-Ketoglutaryl-[acp] methyl ester <=> NADP(+) + 3-Hydroxyglutaryl-[acp] methyl ester | intracellular | 1.1.1.100 | BSUIS_A0484 or BSUIS_A1881 or BSUIS_B0032 or BSUIS_B0399 or BSUIS_B0769 or BSUIS_B1008 | -
3-hydroxyglutaryl-[acp]-methyl-ester hydro-lyase | H2O + Enoylglutaryl-[acp] methyl ester <=> 3-Hydroxyglutaryl-[acp] methyl ester | intracellular | 4.2.1.59 | BSUIS_A1200 | -
3-hydroxypimeloyl-[acp]-methyl-ester:NADP+ oxidoreductase | H(+) + NADPH + 3-Ketopimeloyl-[acp] methyl ester <=> NADP(+) + 3-Hydroxypimeloyl-[acp] methyl ester | intracellular | 1.1.1.100 | BSUIS_A0484 or BSUIS_A1881 or BSUIS_B0032 or BSUIS_B0399 or BSUIS_B0769 or BSUIS_B1008 | -
3-hydroxypimeloyl-[acp]-methyl-ester hydro-lyase | H2O + Enoylpimeloyl-[acp] methyl ester <=> 3-Hydroxypimeloyl-[acp] methyl ester | intracellular | 4.2.1.59 | BSUIS_A1200 | -
pimelyl-[acyl-carrier protein]-methyl-ester:NADP+ oxidoreductase | H(+) + NADPH + Enoylpimeloyl-[acp] methyl ester <=> Pimelyl-[acyl-carrier protein] methyl ester + NADP(+) | intracellular | 1.3.1.10 | BSUIS_A0445 or BSUIS_A2008 | -
malonyl-[acyl-carrier protein]-methyl-ester:malonyl-[acyl-carrier protein] C-acyltransferase | CO(2) + holo-[acyl-carrier protein] + 3-Ketoglutaryl-[acp] methyl ester <=> carboxyacetyl-[acyl-carrier protein] + Malonyl-[acp] methyl ester | intracellular | 2.3.1.179, 2.3.1.41 | BSUIS_A2009 or BSUIS_A0487 or BSUIS_A0891 or BSUIS_A0892 | -

Genes: BSUIS_A0855, BSUIS_B0492, BSUIS_B0490, MetaCyc_GJIC_2500_MONOMER, BSUIS_B0489, MetaCyc_GJIC_2499_MONOMER, BSUIS_B0491, MetaCyc_GJIC_2501_MONOMER, BSUIS_A0484, BSUIS_A1881, BSUIS_B0032, BSUIS_B0399, BSUIS_B0769, BSUIS_B1008, BSUIS_A1200, BSUIS_A0445, BSUIS_A2008, BSUIS_A2009, BSUIS_A0487, BSUIS_A0891, BSUIS_A0892